Lactobacillus crispatus strain UMNLC14 (Tjmoutinho/Lactobacillus): Lysine biosynthesis
Organism: Lactobacillus crispatus
7 reactions and 4 genes.
The model file names no subsystems; reactions are grouped by the subsystem or pathway that their identifiers have in BiGG, VMH, KEGG or MetaCyc, so a group may be only a fragment of its pathway.

- H2O + N-acetyl-LL-2,6-diaminopimelate <-> Acetate + LL-2,6-Diaminopimelate in the cytosol. N6-Acetyl-LL-2,6-diaminoheptanedioate amidohydrolase (EC 3.5.1.47), encoded by 47770__SBML_DOTOSBML_DOT__peg_._1206.
- LL-2,6-Diaminopimelate <-> meso-2,6-Diaminopimelate in the cytosol. LL-2,6-Diaminoheptanedioate 2-epimerase (EC 5.1.1.7), encoded by 47770__SBML_DOTOSBML_DOT__peg_._1472.
- H+ + meso-2,6-Diaminopimelate -> CO2 + L-Lysine in the cytosol. meso-2,6-diaminoheptanedioate carboxy-lyase (L-lysine-forming) (EC 4.1.1.20), encoded by 47770__SBML_DOTOSBML_DOT__peg_._1208.
- ATP + meso-2,6-Diaminopimelate + UDP-N-acetylmuramoyl-L-alanyl-D-glutamate -> ADP + Phosphate + H+ + UDP-N-acetylmuramoyl-L-alanyl-D-gamma-glutamyl-meso-2-6-diaminopimelate in the cytosol. UDP-N-acetylmuramoyl-L-alanyl-D-glutamate:(L)-meso-2,6-diaminoheptanedioate gamma-ligase (ADP-forming) (EC 6.3.2.13), no gene assigned.
- ATP + Ala-Ala + UDP-N-acetylmuramoyl-L-alanyl-D-gamma-glutamyl-meso-2-6-diaminopimelate -> ADP + Phosphate + H+ + UDP-N-acetylmuramoyl-L-alanyl-D-glutamyl-6-carboxy-L-lysyl-D-alanyl- D-alanine in the cytosol. UDP-N-acetylmuramoyl-L-alanyl-D-glutamyl-meso-2,6-diaminoheptanedioate:D-alanyl-D-alanine ligase(ADP-forming) (EC 6.3.2.10, 6.3.2.15), no gene assigned.
- L-2-Amino-6-oxopimelate -> H2O + H+ + tetrahydrodipicolinate in the cytosol. rxn03012 (EC 3.5.99.-), no gene assigned.
- H2O + Acetyl-CoA + tetrahydrodipicolinate <-> CoA + L-2-Acetamido-6-oxopimelate in the cytosol. Acetyl-CoA:L-2,3,4,5-tetrahydrodipicolinate N2-acetyltransferase (EC 2.3.1.89), encoded by 47770__SBML_DOTOSBML_DOT__peg_._1207.

Genes: 47770__SBML_DOTOSBML_DOT__peg_._1207, 47770__SBML_DOTOSBML_DOT__peg_._1472, 47770__SBML_DOTOSBML_DOT__peg_._1206, 47770__SBML_DOTOSBML_DOT__peg_._1208